AGORA2 Enterococcus faecalis UAA1014: Vitamin B2 metabolism
Organism: Enterococcus faecalis UAA1014
5 reactions and 5 genes.

reaction | equation | compartment | EC | gene rule | PMID
Ferroxidase | 4 Fe2+ + 4 H+ + O2 => 4 Fe3+ + 2 H2O | cytosol | 1.16.3.1 | U9O_RS17100 | -
GTP diphosphokinase | ATP + GTP => AMP + Guanosine 3-diphosphate 5-triphosphate + H+ | cytosol | 2.7.6.5 | U9O_RS12385 or U9O_RS14725 | -
pyrimidine phosphatase | 5-Amino-6-(5-phosphoribitylamino)uracil + H2O => 4-(1-D-Ribitylamino)-5-aminouracil + phosphate | cytosol | 3.1.3.- | 1158546.3.1010.peg | -
Riboflavin Kinase | ATP + Riboflavin => ADP + FMN + H+ | cytosol | 2.7.1.26 | 1158546.3.1307_17_19.peg | -
FMN Adenylyltransferase | ATP + FMN + H+ => FAD + Diphosphate | cytosol | 2.7.7.2 | 1158546.3.1307_17_19.peg | -